# Cardiolipin Biosynthesis CL(a-13:0/i-21:0/i-20:0/i-22:0) (SMP0048421, PW049327)

Organism: Homo sapiens
Category: Disease

## Steps
1. NADH + Dihydroxyacetone phosphate + Hydrogen Ion => NAD + Glycerol 3-phosphate; catalyst: Glycerol-3-phosphate dehydrogenase [NAD(+)], cytoplasmic (GPD1)
2. Anteisotridecanoyl-CoA + Glycerol 3-phosphate => Coenzyme A + LPA(a-13:0/0:0); catalyst: Glycerol-3-phosphate acyltransferase 1, mitochondrial (GPAM)
3. Isoheneicosanoyl-CoA + LPA(a-13:0/0:0) => Coenzyme A + PA(a-13:0/i-21:0); catalyst: 1-acyl-sn-glycerol-3-phosphate acyltransferase epsilon (AGPAT5)
4. Cytidine triphosphate + PA(a-13:0/i-21:0) => CDP-DG(a-13:0/i-21:0) + Pyrophosphate; catalyst: Phosphatidate cytidylyltransferase 2 (CDS2); EC 2.7.7.41
5. CDP-DG(a-13:0/i-21:0) + Glycerol 3-phosphate => Cytidine monophosphate + PGP(a-13:0/i-21:0); catalyst: CDP-diacylglycerol--glycerol-3-phosphate 3-phosphatidyltransferase, mitochondrial (PGS1); EC 2.7.8.5
6. PGP(a-13:0/i-21:0) + Water => PG(a-13:0/i-21:0) + Phosphate; catalyst: Phosphatidylglycerophosphatase and protein-tyrosine phosphatase 1 (PTPMT1)
7. PG(a-13:0/i-21:0) + CDP-DG(i-20:0/i-22:0) => Cytidine monophosphate + CL(a-13:0/i-21:0/i-20:0/i-22:0); catalyst: Cardiolipin synthase (CRLS1)

## Linked pathways
Glycolysis via Dihydroxyacetone phosphate

## Proteins
Phosphatidate cytidylyltransferase 2 (CDS2, O95674); Cardiolipin synthase (CRLS1, Q9UJA2); CDP-diacylglycerol--glycerol-3-phosphate 3-phosphatidyltransferase, mitochondrial (PGS1, Q32NB8); Glycerol-3-phosphate acyltransferase 1, mitochondrial (GPAM, Q9HCL2); Glycerol-3-phosphate dehydrogenase [NAD(+)], cytoplasmic (GPD1, P21695); Phosphatidylglycerophosphatase and protein-tyrosine phosphatase 1 (PTPMT1, Q8WUK0); 1-acyl-sn-glycerol-3-phosphate acyltransferase epsilon (AGPAT5, Q9NUQ2)

## Metabolites
Anteisotridecanoyl-CoA; CDP-DG(a-13:0/i-21:0); CDP-DG(i-20:0/i-22:0); CL(a-13:0/i-21:0/i-20:0/i-22:0); Coenzyme A; Cytidine monophosphate; Cytidine triphosphate; Dihydroxyacetone phosphate; Glycerol 3-phosphate; Hydrogen Ion; Isoheneicosanoyl-CoA; LPA(a-13:0/0:0); NAD; NADH; PA(a-13:0/i-21:0); PG(a-13:0/i-21:0); PGP(a-13:0/i-21:0); Phosphate; Pyrophosphate; Water

## Description
Cardiolipin (CL) is an important component of the inner mitochondrial membrane where it constitutes about 20% of the total lipid composition. It is essential for the optimal function of numerous enzymes that are involved in mitochondrial energy metabolism. (Wikipedia) Cardiolipin biosynthesis occurs mainly in the mitochondria, but there also exists an alternative synthesis route for CDP-diacylglycerol that takes place in the endoplasmic reticulum. This second route may supplement this pathway. All membrane-localized enzymes are coloured dark green in the image. First, dihydroxyacetone phosphate (or glycerone phosphate) from glycolysis is used by the cytosolic enzyme glycerol-3-phosphate dehydrogenase [NAD(+)] to synthesize sn-glycerol 3-phosphate. Second, the mitochondrial outer membrane enzyme glycerol-3-phosphate acyltransferase esterifies an acyl-group to the sn-1 position of sn-glycerol 3-phosphate to form 1-acyl-sn-glycerol 3-phosphate (lysophosphatidic acid or LPA). Third, the enzyme 1-acyl-sn-glycerol-3-phosphate acyltransferase converts LPA into phosphatidic acid (PA or 1,2-diacyl-sn-glycerol 3-phosphate) by esterifying an acyl-group to the sn-2 position of the glycerol backbone. PA is then transferred to the inner mitochondrial membrane to continue cardiolipin synthesis. Fourth, magnesium-dependent phosphatidate cytidylyltransferase catalyzes the conversion of PA into CDP-diacylglycerol. Fifth, CDP-diacylglycerol--glycerol-3-phosphate 3-phosphatidyltransferase synthesizes phosphatidylglycerophosphate (PGP). Sixth, phosphatidylglycerophosphatase and protein-tyrosine phosphatase dephosphorylates PGP to form phosphatidylglycerol (PG). Last, cardiolipin synthase catalyzes the synthesis of cardiolipin by transferring a phosphatidyl group from a second CDP-diacylglycerol to PG. It requires a divalent metal cation cofactor. Newly synthesized cardiolipins undergo remodeling, a process carried out by the enzyme tafazzin. A mutated tafazzin gene disrupts this post-synthetic remodeling and causes Barth syndrome (BTHS), an X-linked human disease (PMID: 16973164). BTHS patients seem to lack acyl specificity and consequently, many potential cardiolipin species can exist (PMID: 16226238).

## References
PMID 16678169, PMID 21173190, PMID 22409430, PMID 18238778, PMID 16460752, PMID 24549054, PMID 7772607, PMID 14702039, PMID 17974005